# De Novo Triacylglycerol Biosynthesis TG(21:0/22:0/i-20:0) (SMP0105879, PW106920)

Organism: Rattus norvegicus
Category: Metabolic

## Summary
A triglyceride (TG, triacylglycerol, TAG, or triacylglyceride) is an ester derived from glycerol and three fatty acids. Triglycerides are the main constituents of body fat in humans and other animals, as well as vegetable fat. They are also present in the blood to enable the bidirectional transference of adipose fat and blood glucose from the liver, and are a major component of human skin oils (Wikipedia). De novo biosynthesis of triglycerides is also known as the phosphatidic acid pathway, and it is mainly associated with the liver and adipose tissue. All membrane-localized enzymes are coloured dark green in the image. First, dihydroxyacetone phosphate (or glycerone phosphate) from glycolysis is used by the cytosolic enzyme glycerol-3-phosphate dehydrogenase [NAD(+)] to synthesize sn-glycerol 3-phosphate. Second, the mitochondrial outer membrane enzyme glycerol-3-phosphate acyltransferase esterifies an acyl-group to the sn-1 position of sn-glycerol 3-phosphate to form 1-acyl-sn-glycerol 3-phosphate (lysophosphatidic acid or LPA). The next three steps are localized to the endoplasmic reticulum membrane. The enzyme 1-acyl-sn-glycerol-3-phosphate acyltransferase converts LPA into phosphatidic acid (1,2-diacyl-sn-glycerol 3-phosphate) by esterifying an acyl-group to the sn-2 position of the glycerol backbone. Next, magnesium-dependent phosphatidate phosphatase catalyzes the conversion of phosphatidic acid into diacylglycerol. Last, the enzyme diacylglycerol O-acyltransferase synthesizes triacylglycerol from diacylglycerol and a fatty acyl-CoA.

## Reactions
1. NADH + Dihydroxyacetone phosphate + Hydrogen Ion => NAD + Glycerol 3-phosphate; catalysed by Glycerol-3-phosphate dehydrogenase [NAD(+)], cytoplasmic (Gpd1l)
2. Heneicosanoyl-CoA + Glycerol 3-phosphate => Coenzyme A + LPA(21:0/0:0); catalysed by Glycerol-3-phosphate acyltransferase 2, mitochondrial (Gpat2)
3. Transport: LPA(21:0/0:0) [Mitochondrial Outer Membrane] => LPA(21:0/0:0) [Endoplasmic Reticulum Membrane]
4. LPA(21:0/0:0) + Docosanoyl-CoA => Coenzyme A + PA(21:0/22:0); catalysed by 1-acylglycerol-3-phosphate O-acyltransferase 1
5. Water + PA(21:0/22:0) => DG(21:0/22:0/0:0) + Phosphate; catalysed by Lipin 2
6. Isoeicosanoyl-CoA + DG(21:0/22:0/0:0) => Coenzyme A + TG(21:0/22:0/i-20:0); catalysed by Diacylglycerol O-acyltransferase (Dgat1)

## Linked pathways
Glycolysis via Dihydroxyacetone phosphate

## Proteins
Glycerol-3-phosphate dehydrogenase [NAD(+)] (Gpd1l, D3ZAP9); Glycerol-3-phosphate acyltransferase 2, mitochondrial (Gpat2, D3ZI76); 1-acylglycerol-3-phosphate O-acyltransferase 1; Lipin 2; Diacylglycerol O-acyltransferase 1 (Dgat1, Q9ERM3)

## Metabolites
Coenzyme A; DG(21:0/22:0/0:0); Dihydroxyacetone phosphate; Docosanoyl-CoA; Glycerol 3-phosphate; Heneicosanoyl-CoA; Hydrogen Ion; Isoeicosanoyl-CoA; LPA(21:0/0:0); NAD; NADH; PA(21:0/22:0); Phosphate; TG(21:0/22:0/i-20:0); Water